Ribosome - Bacillus amyloliquefaciens DSM 7
KEGG pathway bao03010
Organism: Bacillus amyloliquefaciens DSM 7 (Prokaryotes > Bacteria > Bacilli > Bacillus)
Genes are placed on KEGG's reference pathway by orthology. The organism may not use every step.
Class: Genetic Information Processing > Translation

Genes:
  BAMF__r01: 16S ribosomal RNA [K01977]
  BAMF__r04: 16S ribosomal RNA [K01977]
  BAMF__r07: 16S ribosomal RNA [K01977]
  BAMF__r10: 16S ribosomal RNA [K01977]
  BAMF__r13: 16S ribosomal RNA [K01977]
  BAMF__r16: 16S ribosomal RNA [K01977]
  BAMF__r19: 16S ribosomal RNA [K01977]
  BAMF__r22: 16S ribosomal RNA [K01977]
  BAMF__r25: 16S ribosomal RNA [K01977]
  BAMF__r30: 16S ribosomal RNA [K01977]
  BAMF__r02: 23S ribosomal RNA [K01980]
  BAMF__r05: 23S ribosomal RNA [K01980]
  BAMF__r08: 23S ribosomal RNA [K01980]
  BAMF__r11: 23S ribosomal RNA [K01980]
  BAMF__r14: 23S ribosomal RNA [K01980]
  BAMF__r17: 23S ribosomal RNA [K01980]
  BAMF__r20: 23S ribosomal RNA [K01980]
  BAMF__r23: 23S ribosomal RNA [K01980]
  BAMF__r26: 23S ribosomal RNA [K01980]
  BAMF__r29: 23S ribosomal RNA [K01980]
  BAMF__r03: 5S ribosomal RNA [K01985]
  BAMF__r06: 5S ribosomal RNA [K01985]
  BAMF__r09: 5S ribosomal RNA [K01985]
  BAMF__r12: 5S ribosomal RNA [K01985]
  BAMF__r15: 5S ribosomal RNA [K01985]
  BAMF__r18: 5S ribosomal RNA [K01985]
  BAMF__r21: 5S ribosomal RNA [K01985]
  BAMF__r24: 5S ribosomal RNA [K01985]
  BAMF__r27: 5S ribosomal RNA [K01985]
  BAMF__r28: 5S ribosomal RNA [K01985]
  ypfD (BAMF_2189): RNA degradation presenting factor (ribosomal protein S1 homolog) [K02945]
  rpsB (BAMF_1721): ribosomal protein S2 [K02967]
  rpsC (BAMF_0122): ribosomal protein S3 (BS3) [K02982]
  rpsD (BAMF_2758): ribosomal protein S4 (BS4) [K02986]
  rpsE (BAMF_0133): ribosomal protein S5 [K02988]
  rpsF (BAMF_3906): ribosomal protein S6 (BS9) [K02990]
  rpsG (BAMF_0111): ribosomal protein S7 (BS7) [K02992]
  rpsH (BAMF_0130): ribosomal protein S8 (BS8) [K02994]
  rpsI (BAMF_0150): ribosomal protein S9 [K02996]
  rpsJ (BAMF_0115): ribosomal protein S10 (BS13) [K02946]
  rpsK (BAMF_0142): ribosomal protein S11 (BS11) [K02948]
  rpsL (BAMF_0110): ribosomal protein S12 (BS12) [K02950]
  rpsM (BAMF_0141): ribosomal protein S13 [K02952]
  rpsNA (BAMF_0129): ribosomal protein S14 [K02954]
  rpsN (BAMF_0984): 30S ribosomal protein S14 [K02954]
  rpsO (BAMF_1740): ribosomal protein S15 (BS18) [K02956]
  rpsP (BAMF_1670): ribosomal protein S16 (BS17) [K02959]
  rpsQ (BAMF_0125): ribosomal protein S17 (BS16) [K02961]
  rpsR (BAMF_3904): ribosomal protein S18 [K02963]
  rpsS (BAMF_0120): ribosomal protein S19 (BS19) [K02965]
  rpsT (BAMF_2452): ribosomal protein S20 (BS20) [K02968]
  rpsU (BAMF_2438): ribosomal protein S21 [K02970]
  rplA (BAMF_0103): ribosomal protein L1 (BL1) [K02863]
  rplB (BAMF_0119): ribosomal protein L2 (BL2) [K02886]
  rplC (BAMF_0116): ribosomal protein L3 (BL3) [K02906]
  rplD (BAMF_0117): ribosomal protein L4 [K02926]
  rplE (BAMF_0128): ribosomal protein L5 (BL6) [K02931]
  rplF (BAMF_0131): ribosomal protein L6 (BL8) [K02933]
  rplGB (BAMF_0109): alternative ribosomal protein L7A [K07590]
  rplI (BAMF_3872): ribosomal protein L9 [K02939]
  rplJ (BAMF_0104): ribosomal protein L10 (BL5) [K02864]
  rplK (BAMF_0102): ribosomal protein L11 (BL11) [K02867]
  rplL (BAMF_0105): ribosomal protein L12 (BL9) [K02935]
  rplM (BAMF_0149): ribosomal protein L13 [K02871]
  rplNA (BAMF_0126): ribosomal protein L14 [K02874]
  rplO (BAMF_0135): ribosomal protein L15 [K02876]
  rplP (BAMF_0123): ribosomal protein L16 [K02878]
  rplQ (BAMF_0144): ribosomal protein L17 (BL15) [K02879]
  rplR (BAMF_0132): ribosomal protein L18 [K02881]
  rplS (BAMF_1675): ribosomal protein L19 [K02884]
  rplT (BAMF_2690): ribosomal protein L20 [K02887]
  rplU (BAMF_2602): ribosomal protein L21 (BL20) [K02888]
  rplV (BAMF_0121): ribosomal protein L22 (BL17) [K02890]
  rplW (BAMF_0118): ribosomal protein L23 [K02892]
  rplX (BAMF_0127): ribosomal protein L24 (BL23) [K02895]
  ctc (BAMF_0052): 50S ribosomal protein L25 General stress protein CTC [K02897]
  rpmA (BAMF_2600): ribosomal protein L27 (BL24) [K02899]
  rpmB (BAMF_1654): ribosomal protein L28 [K02902]
  rpmC (BAMF_0124): ribosomal protein L29 [K02904]
  rpmD (BAMF_0134): ribosomal protein L30 (BL27) [K02907]
  rpmEB (BAMF_2853): ribosomal protein L31 [K02909]
  rpmEA (BAMF_3544): ribosomal protein L31 [K02909]
  rpmF (BAMF_1582): ribosomal protein L32 [K02911]
  rpmGB (BAMF_0099): ribosomal protein L33 [K02913]
  rpmGA1 (BAMF_2283): RpmGA1 [K02913]
  rpmGA (BAMF_2391): ribosomal protein L33 [K02913]
  rpmH (BAMF_3922): 50S ribosomal protein L34 [K02914]
  rpmI (BAMF_2691): ribosomal protein L35 [K02916]
  rpmJ (BAMF_0140): ribosomal protein L36 (ribosomal protein B) [K02919]
